One subsystem of Gut microbiome atlas model msp_0578, a genome-scale metabolic model of [Clostridium] sp. CAG:269 (metagenomic species pangenome msp_0578): 4 reactions.
The model file names no subsystems; reactions are grouped by the subsystem or pathway that their identifiers have in BiGG, VMH, KEGG or MetaCyc, so a group may be only a fragment of its pathway.

reaction | equation | compartment | EC | gene rule | PMID
phenylacrylic acid decarboxylase | H+ + 4-Coumarate => CO2 + 4-Vinylphenol | cytosol | 4.1.1.- | - | -
rxn02415 | H+ + Caffeate => CO2 + 3,4-Dihydroxystyrene | cytosol | 4.1.1.- | - | -
beta-D-Glucosyl-2-coumarinate glucohydrolase | H2O + beta-D-Glucosyl-2-coumarinate => D-Glucose + 2-Coumarinate | cytosol | 3.2.1.21 | - | -
S-adenosyl-L-methionine:caffeoyl-CoA 3-O-methyltransferase | S-Adenosyl-L-methionine + 5-Hydroxyferuloyl-CoA <=> S-Adenosyl-homocysteine + H+ + Sinapoyl-CoA | cytosol | 2.1.1.104 | - | -

Subsystem: Phenylpropanoid biosynthesis